One subsystem of AGORA2 Campylobacter jejuni subsp jejuni 51037, a genome-scale metabolic model of Campylobacter jejuni subsp jejuni 51037, version 2.01: 3 reactions and 2 genes.

reaction | equation | compartment | EC | gene rule | PMID
Dimethylallyltranstransferase | Dimethylallyl diphosphate + Isopentenyl diphosphate => Geranyl diphosphate + Diphosphate | cytosol | 2.5.1.1 | unknown genes and CJE28_RS06010 and unknown gene | -
Geranyltranstransferase | Geranyl diphosphate + Isopentenyl diphosphate => Farnesyl diphosphate + Diphosphate | cytosol | 2.5.1.10 | unknown genes and CJE28_RS06010 and unknown gene) or CJE28_RS06010 | -
Farnesyltranstransferase (Trans, Trans, Cis-Geranylgeranyl Diphosphate-Generating) | Farnesyl diphosphate + Isopentenyl diphosphate => Diphosphate + trans,trans,cis-Geranylgeranyl diphosphate | cytosol | 2.5.1.- | CJE28_RS07340 | -

Genes: CJE28_RS06010, CJE28_RS07340

Subsystem: Cholesterol metabolism